One subsystem of 446043.0 (lanl/friendlyNets), a genome-scale metabolic model of uncultured Lachnospira sp.: 14 reactions and 20 genes.
The model file names no subsystems; reactions are grouped by the subsystem or pathway that their identifiers have in BiGG, VMH, KEGG or MetaCyc, so a group may be only a fragment of its pathway.

1. Carbon-dioxide:ammonia ligase (ADP-forming,carbamate-phosphorylating), EC 6.3.4.16, 6.3.4.16-
   H2O + 2 ATP + CO2 + NH3 => Carbamoylphosphate + 2 ADP + Phosphate + 3 H+  (cytosol)
   Genes: SCJ36750.1

2. L-Aspartic acid:oxygen oxidoreductase (deaminating), EC 1.4.3.16, 1.4.3.2
   O2 + H2O + L-Aspartate => NH3 + H2O2 + Oxaloacetate  (cytosol)
   Genes: SCJ37901.1

3. L-Aspartate:2-oxoglutarate aminotransferase, EC 2.6.1.1
   2-Oxoglutarate + L-Aspartate <=> L-Glutamate + Oxaloacetate  (cytosol)
   Genes: SCI97786.1 or SCI97786.1

4. L-Alanine:2-oxoglutarate aminotransferase, EC 2.6.1.2
   2-Oxoglutarate + L-Alanine <=> Pyruvate + L-Glutamate  (cytosol)
   Genes: SCJ66570.1

5. L-glutamine:D-fructose-6-phosphate isomerase (deaminating), EC 2.6.1.16
   L-Glutamine + D-fructose-6-phosphate <=> L-Glutamate + D-Glucosamine phosphate  (cytosol)
   Genes: SCJ35100.1

6. L-Glutamate:ammonia ligase (ADP-forming), EC 6.3.1.2
   ATP + NH3 + L-Glutamate => ADP + Phosphate + L-Glutamine + H+  (cytosol)
   Genes: SCJ11275.1 or SCJ64665.1

7. L-Glutamine amidohydrolase, EC 3.5.1.2, 3.5.1.38, 6.3.5.4
   H2O + L-Glutamine => NH3 + L-Glutamate  (cytosol)
   Genes: SCJ53483.1 or SCI86853.1 or SCJ53457.1 or SCJ66901.1

8. L-Glutamate:NADP+ oxidoreductase (deaminating), EC 1.4.1.3, 1.4.1.4
   H2O + NADP + L-Glutamate <=> NADPH + NH3 + 2-Oxoglutarate + H+  (cytosol)
   Genes: SCJ05400.1 or SCJ69439.1 or SCJ05365.1 or SCJ35862.1

9. L-Glutamate:NADP+ oxidoreductase (transaminating), EC 1.4.1.13
   NADP + 2 L-Glutamate <=> NADPH + 2-Oxoglutarate + L-Glutamine + H+  (cytosol)
   Genes: SCJ05400.1 and (SCJ69439.1 or SCJ05365.1)

10. 2-(Nomega-L-arginino)succinate arginine-lyase (fumarate-forming), EC 4.3.2.1
   L-Argininosuccinate <=> L-Arginine + Fumarate  (cytosol)
   Genes: SCJ41644.1

11. L-Aspartate ammonia-lyase, EC 3.5.1.38, 4.3.1.1
   L-Aspartate <=> NH3 + Fumarate  (cytosol)
   Genes: SCJ42518.1

12. L-Aspartate:ammonia ligase (AMP-forming), EC 6.3.1.1, 6.3.5.4
   ATP + NH3 + L-Aspartate => L-Asparagine + PPi + AMP + 2 H+  (cytosol)
   Genes: SCJ40775.1

13. L-Asparagine amidohydrolase, EC 3.5.1.1, 3.5.1.38
   H2O + L-Asparagine => NH3 + L-Aspartate  (cytosol)
   Genes: SCJ62899.1

14. L-Citrulline:L-aspartate ligase (AMP-forming), EC 6.3.4.5
   Citrulline + ATP + L-Aspartate => PPi + AMP + 2 H+ + L-Argininosuccinate  (cytosol)
   Genes: SCI87936.1

Genes: SCJ37901.1, SCJ66570.1, SCJ41644.1, SCJ40775.1, SCJ35100.1, SCJ11275.1, SCJ64665.1, SCJ36750.1, SCJ53483.1, SCI86853.1, SCJ53457.1, SCJ66901.1, SCJ05400.1, SCJ69439.1, SCJ05365.1, SCJ35862.1, SCI97786.1, SCI87936.1, SCJ62899.1, SCJ42518.1

Subsystem: Alanine, aspartate and glutamate metabolism